PHAs Metabolism in an organism or community that the file does not name
Subsystem of SRR9206208.asm1 (Gibbons-Lab/2021_microbiome_course_data), a genome-scale metabolic model of an organism or community that the file does not name. It holds 95 reactions and 3 genes.
The model file names no subsystems; reactions are grouped by the subsystem or pathway that their identifiers have in BiGG, VMH, KEGG or MetaCyc, so a group may be only a fragment of its pathway.

1. 3 Hydroxyacyl ACPCoA Transacylase
   (R)-3-Hydroxyoctanoyl-[acyl-carrier protein] + Coenzyme A ⇌ Acyl carrier protein + (R)-Hydroxyoctanoyl-CoA  (cytosol)

2. 3 hydroxyacyl Coa dehydratase   3R  3 hydroxyoctanoyl CoA
   (R)-Hydroxyoctanoyl-CoA ⇌ H2O + Trans-Oct-2-enoyl-CoA  (cytosol)
   Genes: k141_51_319

3. R hydroxy acyl CoA thioesterase  C80
   (R)-Hydroxyoctanoyl-CoA + H2O → 3 hydroxyoctanoic acid + Coenzyme A + H+  (cytosol)

4. R 3 Hydroxyacid Acyl CoA Synthetase  C80
   3 hydroxyoctanoic acid + ATP + Coenzyme A → (R)-Hydroxyoctanoyl-CoA + AMP + Diphosphate  (cytosol)
   Genes: k141_36_93

5. 3R  3 Hydroxyacyl CoANADP oxidoreductase, EC 1.1.1.36
   3-Oxooctanoyl-CoA + H+ + Nicotinamide adenine dinucleotide phosphate - reduced ⇌ (R)-Hydroxyoctanoyl-CoA + Nicotinamide adenine dinucleotide phosphate  (cytosol)
   Genes: k141_47_35

6. R 3 Hydroxyacid Acyl CoA Synthetase  C40
   ATP + (R)-3-Hydroxybutanoate + Coenzyme A → (R)-3-Hydroxybutyryl-CoA + AMP + Diphosphate  (cytosol)
   Genes: k141_36_93

7. 3R  3 Hydroxyacyl CoANADP oxidoreductase, EC 1.1.1.36
   3-Oxodecanoyl-CoA + H+ + Nicotinamide adenine dinucleotide phosphate - reduced ⇌ (R)-Hydroxydecanoyl-CoA + Nicotinamide adenine dinucleotide phosphate  (cytosol)
   Genes: k141_47_35

8. 3 hydroxyacyl Coa dehydratase   3R  3 hydroxydecanoyl CoA
   (R)-Hydroxydecanoyl-CoA ⇌ Trans-Dec-2-enoyl-CoA + H2O  (cytosol)
   Genes: k141_51_319

9. R hydroxy acyl CoA thioesterase  C100
   (R)-Hydroxydecanoyl-CoA + H2O → 3 hydroxydecanoic acid + Coenzyme A + H+  (cytosol)

10. R 3 Hydroxyacid Acyl CoA Synthetase  C100
   3 hydroxydecanoic acid + ATP + Coenzyme A → (R)-Hydroxydecanoyl-CoA + AMP + Diphosphate  (cytosol)
   Genes: k141_36_93

11. 3R  3 Hydroxyacyl CoANADP oxidoreductase
   3 oxo 4Z decenoyl CoA + H+ + Nicotinamide adenine dinucleotide phosphate - reduced ⇌ 3 Hydroxy 4Z decenoyl CoA + Nicotinamide adenine dinucleotide phosphate  (cytosol)
   Genes: k141_47_35

12. 3 hydroxyacyl Coa dehydratase   R  3 hydroxy  4Z  decenyl CoA
   3 Hydroxy 4Z decenoyl CoA ⇌ 2 trans 4 cis decadienoyl CoA + H2O  (cytosol)
   Genes: k141_51_319

13. R hydroxy phenyl acyl CoA thioesterase  C101
   3 Hydroxy 4Z decenoyl CoA + H2O → 3 Hydroxy 4Z decenic acid + Coenzyme A + H+  (cytosol)

14. R 3 Hydroxyacid Acyl CoA Synthetase  C101
   3 Hydroxy 4Z decenic acid + ATP + Coenzyme A → 3 Hydroxy 4Z decenoyl CoA + AMP + Diphosphate  (cytosol)
   Genes: k141_36_93

15. R  Hydroxyacyl CoANADP oxidoreductase
   3-Oxododecanoyl-CoA + H+ + Nicotinamide adenine dinucleotide phosphate - reduced ⇌ (R)-3-Hydroxydodecanoyl-CoA + Nicotinamide adenine dinucleotide phosphate  (cytosol)
   Genes: k141_47_35

16. 3 hydroxyacyl Coa dehydratase   3R  3 hydroxydodecanoyl CoA
   (R)-3-Hydroxydodecanoyl-CoA ⇌ Trans-Dodec-2-enoyl-CoA + H2O  (cytosol)
   Genes: k141_51_319

17. R hydroxy acyl CoA thioesterase  C120
   (R)-3-Hydroxydodecanoyl-CoA + H2O → 3 Hydroxydodecanoic acid + Coenzyme A + H+  (cytosol)

18. R 3 Hydroxyacid Acyl CoA Synthetase  C120
   3 Hydroxydodecanoic acid + ATP + Coenzyme A → (R)-3-Hydroxydodecanoyl-CoA + AMP + Diphosphate  (cytosol)
   Genes: k141_36_93

19. R  Hydroxyacyl CoANADP oxidoreductase
   3 oxo 5Z dodedecenyl CoA + H+ + Nicotinamide adenine dinucleotide phosphate - reduced ⇌ (R)-Hydroxydodecanoyl-5-en-CoA + Nicotinamide adenine dinucleotide phosphate  (cytosol)
   Genes: k141_47_35

20. 3 hydroxyacyl Coa dehydratase   3R  3 hydroxy  5Z  dodedecenyl CoA
   (R)-Hydroxydodecanoyl-5-en-CoA ⇌ Trans cis dodedeca 2 5 dienoyl CoA + H2O  (cytosol)
   Genes: k141_51_319

21. R hydroxy acyl CoA thioesterase  C121
   (R)-Hydroxydodecanoyl-5-en-CoA + H2O → 3 Hydroxydodecanoic 5 en acid + Coenzyme A + H+  (cytosol)

22. R 3 Hydroxyacid Acyl CoA Synthetase  C121
   3 Hydroxydodecanoic 5 en acid + ATP + Coenzyme A → (R)-Hydroxydodecanoyl-5-en-CoA + AMP + Diphosphate  (cytosol)
   Genes: k141_36_93

23. R  Hydroxyacyl CoANADP oxidoreductase
   3 oxo 6Z dodedecenyl CoA + H+ + Nicotinamide adenine dinucleotide phosphate - reduced ⇌ 3 hydroxy 6Z dodedecenyl CoA + Nicotinamide adenine dinucleotide phosphate  (cytosol)
   Genes: k141_47_35

24. 3 hydroxyacyl Coa dehydratase   R  3 hydroxy  6Z  dodedecenyl CoA
   3 hydroxy 6Z dodedecenyl CoA ⇌ Trans cis dodedec 2 6 dienoyl CoA + H2O  (cytosol)
   Genes: k141_51_319

25. R hydroxy acyl CoA thioesterase  C121d6
   3 hydroxy 6Z dodedecenyl CoA + H2O → 3 Hydroxydodecanoic 6 en acid + Coenzyme A + H+  (cytosol)

26. R 3 Hydroxyacid Acyl CoA Synthetase  C121d6
   3 Hydroxydodecanoic 6 en acid + ATP + Coenzyme A → 3 hydroxy 6Z dodedecenyl CoA + AMP + Diphosphate  (cytosol)
   Genes: k141_36_93

27. 3R  3 Hydroxyacyl CoANADP oxidoreductase, EC 1.1.1.36
   3-Oxotetradecanoyl-CoA + H+ + Nicotinamide adenine dinucleotide phosphate - reduced ⇌ (R)-3-hydroxytetradecanoyl-coa + Nicotinamide adenine dinucleotide phosphate  (cytosol)
   Genes: k141_47_35

28. 3 hydroxyacyl Coa dehydratase   3R  3 hydroxytetradecanoyl CoA
   (R)-3-hydroxytetradecanoyl-coa ⇌ H2O + Trans-Tetradec-2-enoyl-CoA  (cytosol)
   Genes: k141_51_319

29. R hydroxy acyl CoA thioesterase  C140
   (R)-3-hydroxytetradecanoyl-coa + H2O → 3 Hydroxytetradecanoic acid + Coenzyme A + H+  (cytosol)

30. R 3 Hydroxyacid Acyl CoA Synthetase  C140
   3 Hydroxytetradecanoic acid + ATP + Coenzyme A → (R)-3-hydroxytetradecanoyl-coa + AMP + Diphosphate  (cytosol)
   Genes: k141_36_93

31. R  Hydroxyacyl CoANADP oxidoreductase
   3 oxo 5Z tetradecenyl CoA + H+ + Nicotinamide adenine dinucleotide phosphate - reduced ⇌ 3 hydroxy 5Z tetradecenyl CoA + Nicotinamide adenine dinucleotide phosphate  (cytosol)
   Genes: k141_47_35

32. 3 hydroxyacyl Coa dehydratase   3R  3 hydroxy  5Z  tetradecenyl CoA
   3 hydroxy 5Z tetradecenyl CoA ⇌ H2O + Trans cis tetradeca 2 5 dienoyl CoA  (cytosol)
   Genes: k141_51_319

33. R hydroxy acyl CoA thioesterase  C141
   3 hydroxy 5Z tetradecenyl CoA + H2O → 3 hydroxy 5Z tetradecenic acid + Coenzyme A + H+  (cytosol)

34. R 3 Hydroxyacid Acyl CoA Synthetase  C141
   3 hydroxy 5Z tetradecenic acid + ATP + Coenzyme A → 3 hydroxy 5Z tetradecenyl CoA + AMP + Diphosphate  (cytosol)
   Genes: k141_36_93

35. R  Hydroxyacyl CoANADP oxidoreductase
   3 oxo 7Z tetradecenyl CoA + H+ + Nicotinamide adenine dinucleotide phosphate - reduced ⇌ (R)-3-hydroxy-cis-myristol-7-eoyl-CoA + Nicotinamide adenine dinucleotide phosphate  (cytosol)
   Genes: k141_47_35

36. 3 hydroxyacyl Coa dehydratase   3R  3 hydroxy  7Z  tetradecenyl CoA
   (R)-3-hydroxy-cis-myristol-7-eoyl-CoA ⇌ H2O + Trans cis tetradeca 2 7 dienoyl CoA  (cytosol)
   Genes: k141_51_319

37. R hydroxy acyl CoA thioesterase  C141
   (R)-3-hydroxy-cis-myristol-7-eoyl-CoA + H2O → 3 hydroxy cis myristol 7 en + Coenzyme A + H+  (cytosol)

38. R 3 Hydroxyacid Acyl CoA Synthetase  C141
   3 hydroxy cis myristol 7 en + ATP + Coenzyme A → (R)-3-hydroxy-cis-myristol-7-eoyl-CoA + AMP + Diphosphate  (cytosol)
   Genes: k141_36_93

39. R  Hydroxyacyl CoANADP oxidoreductase
   3 oxo 5Z 8Z tetradec dienyl CoA + H+ + Nicotinamide adenine dinucleotide phosphate - reduced ⇌ 3 hydroxy 5Z 8Z tetradecedienyl CoA + Nicotinamide adenine dinucleotide phosphate  (cytosol)
   Genes: k141_47_35

40. 3 hydroxyacyl Coa dehydratase   3R  3 hydroxy 5Z 8Z  tetradecedienyl CoA
   3 hydroxy 5Z 8Z tetradecedienyl CoA ⇌ H2O + Trans cis cis tetradec 2 5 8 trienoyl CoA  (cytosol)
   Genes: k141_51_319

41. R hydroxy acyl CoA thioesterase  C142
   3 hydroxy 5Z 8Z tetradecedienyl CoA + H2O → 3 hydroxy 5Z 8Z tetradecedienic acid + Coenzyme A + H+  (cytosol)

42. R 3 Hydroxyacid Acyl CoA Synthetase  C142
   3 hydroxy 5Z 8Z tetradecedienic acid + ATP + Coenzyme A → 3 hydroxy 5Z 8Z tetradecedienyl CoA + AMP + Diphosphate  (cytosol)
   Genes: k141_36_93

43. 3R  3 Hydroxyacyl CoANADP oxidoreductase, EC 1.1.1.36
   3-Oxohexanoyl-CoA + H+ + Nicotinamide adenine dinucleotide phosphate - reduced ⇌ (R)-Hydroxyhexanoyl-CoA + Nicotinamide adenine dinucleotide phosphate  (cytosol)
   Genes: k141_47_35

44. 3 hydroxyacyl Coa dehydratase   3R  3 hydroxyhexanoyl CoA
   (R)-Hydroxyhexanoyl-CoA ⇌ H2O + Trans-Hex-2-enoyl-CoA  (cytosol)
   Genes: k141_51_319

45. R hydroxy acyl CoA thioesterase  C60
   (R)-Hydroxyhexanoyl-CoA + H2O → 3 hydroxyhexanoic acid + Coenzyme A + H+  (cytosol)

46. R 3 Hydroxyacid Acyl CoA Synthetase  C60
   3 hydroxyhexanoic acid + ATP + Coenzyme A → (R)-Hydroxyhexanoyl-CoA + AMP + Diphosphate  (cytosol)
   Genes: k141_36_93

47. 3R  3 Hydroxyacyl CoANADP oxidoreductase
   3 oxoheptanoyl CoA + H+ + Nicotinamide adenine dinucleotide phosphate - reduced ⇌ 3 Hydroxyheptanoyl CoA + Nicotinamide adenine dinucleotide phosphate  (cytosol)
   Genes: k141_47_35

48. 3 hydroxyacyl Coa dehydratase   3R  3 hydroxyheptanoyl CoA
   3 Hydroxyheptanoyl CoA ⇌ H2O + Hep 2 enoyl CoA  (cytosol)
   Genes: k141_51_319

49. R hydroxy acyl CoA thioesterase  C70
   3 Hydroxyheptanoyl CoA + H2O → 3 hydroxyheptanoic acid + Coenzyme A + H+  (cytosol)

50. R 3 Hydroxyacid Acyl CoA Synthetase  C70
   3 hydroxyheptanoic acid + ATP + Coenzyme A → 3 Hydroxyheptanoyl CoA + AMP + Diphosphate  (cytosol)
   Genes: k141_36_93

51. 3R  3 Hydroxyacyl CoANADP oxidoreductase
   3 Oxononanoyl CoA + H+ + Nicotinamide adenine dinucleotide phosphate - reduced ⇌ 3 Hydroxynonanoyl CoA + Nicotinamide adenine dinucleotide phosphate  (cytosol)
   Genes: k141_47_35

52. 3 hydroxyacyl Coa dehydratase   3R  3 hydroxynonanoyl CoA
   3 Hydroxynonanoyl CoA ⇌ H2O + Nona 2 enoyl CoA  (cytosol)
   Genes: k141_51_319

53. R hydroxy acyl CoA thioesterase  C90
   3 Hydroxynonanoyl CoA + H2O → 3 hydroxynonanoic acid + Coenzyme A + H+  (cytosol)

54. R 3 Hydroxyacid Acyl CoA Synthetase  C90
   3 hydroxynonanoic acid + ATP + Coenzyme A → 3 Hydroxynonanoyl CoA + AMP + Diphosphate  (cytosol)
   Genes: k141_36_93

55. R  Hydroxyacyl CoANADP oxidoreductase
   3 Oxophenyldecanoyl CoA + H+ + Nicotinamide adenine dinucleotide phosphate - reduced ⇌ 3 Hydroxyphenyldecanoyl CoA + Nicotinamide adenine dinucleotide phosphate  (cytosol)
   Genes: k141_47_35

56. 3 hydroxyacyl Coa dehydratase   3R  3 hydroxyphenyldecanoyl CoA
   3 Hydroxyphenyldecanoyl CoA ⇌ H2O + Phenyl deca 2 enoyl CoA  (cytosol)
   Genes: k141_51_319

57. R hydroxy phenyl acyl CoA thioesterase  Phenyl C100
   3 Hydroxyphenyldecanoyl CoA + H2O → 3 Hydroxy 10 phenyldecanoic acid + Coenzyme A + H+  (cytosol)

58. R 3 Hydroxyacid Acyl CoA Synthetase  Phenyl C100
   3 Hydroxy 10 phenyldecanoic acid + ATP + Coenzyme A → 3 Hydroxyphenyldecanoyl CoA + AMP + Diphosphate  (cytosol)
   Genes: k141_36_93

59. R  Hydroxyacyl CoANADP oxidoreductase
   3 Oxophenylbutanoyl CoA + H+ + Nicotinamide adenine dinucleotide phosphate - reduced ⇌ 3 Hydroxyphenylbutanoyl CoA + Nicotinamide adenine dinucleotide phosphate  (cytosol)
   Genes: k141_47_35

60. 3 hydroxyacyl Coa dehydratase   3R  3 hydroxyphenylbutanoyl CoA
   3 Hydroxyphenylbutanoyl CoA ⇌ H2O + 4 Phenyl but 2 enoyl CoA  (cytosol)
   Genes: k141_51_319

61. R hydroxy phenyl acyl CoA thioesterase  Phenyl C40
   3 Hydroxyphenylbutanoyl CoA + H2O → 3 Hydroxyphenylbutanoic acid + Coenzyme A + H+  (cytosol)

62. R 3 Hydroxyacid Acyl CoA Synthetase  Phenyl C40
   3 Hydroxyphenylbutanoic acid + ATP + Coenzyme A → 3 Hydroxyphenylbutanoyl CoA + AMP + Diphosphate  (cytosol)
   Genes: k141_36_93

63. R  Hydroxyacyl CoANADP oxidoreductase
   3 Oxophenylpentanoyl CoA + H+ + Nicotinamide adenine dinucleotide phosphate - reduced ⇌ 3 Hydroxyphenylpentanoyl CoA + Nicotinamide adenine dinucleotide phosphate  (cytosol)
   Genes: k141_47_35

64. 3 hydroxyacyl Coa dehydratase   3R  3 hydroxyphenylpentanoyl CoA
   3 Hydroxyphenylpentanoyl CoA ⇌ H2O + Phenyl pent 2 enoyl CoA  (cytosol)
   Genes: k141_51_319

65. R hydroxy phenyl acyl CoA thioesterase  Phenyl C50
   3 Hydroxyphenylpentanoyl CoA + H2O → 3 Hydroxy 5 phenylpentanoic acic + Coenzyme A + H+  (cytosol)

66. R 3 Hydroxyacid Acyl CoA Synthetase  Phenyl C50
   3 Hydroxy 5 phenylpentanoic acic + ATP + Coenzyme A → 3 Hydroxyphenylpentanoyl CoA + AMP + Diphosphate  (cytosol)
   Genes: k141_36_93

67. R  Hydroxyacyl CoANADP oxidoreductase
   3 Oxophenylhexanoyl CoA + H+ + Nicotinamide adenine dinucleotide phosphate - reduced ⇌ 3 Hydroxyphenylhexanoyl CoA + Nicotinamide adenine dinucleotide phosphate  (cytosol)
   Genes: k141_47_35

68. 3 hydroxyacyl Coa dehydratase   3R  3 hydroxyphenylhexanoyl CoA
   3 Hydroxyphenylhexanoyl CoA ⇌ H2O + Phenyl hexa 2 enoyl CoA  (cytosol)
   Genes: k141_51_319

69. R hydroxy phenyl acyl CoA thioesterase  Phenyl C60
   3 Hydroxyphenylhexanoyl CoA + H2O → 3 Hydroxy 6 phenylhexanoic acid + Coenzyme A + H+  (cytosol)

70. R 3 Hydroxyacid Acyl CoA Synthetase  Phenyl C60
   3 Hydroxy 6 phenylhexanoic acid + ATP + Coenzyme A → 3 Hydroxyphenylhexanoyl CoA + AMP + Diphosphate  (cytosol)
   Genes: k141_36_93

71. R  Hydroxyacyl CoANADP oxidoreductase
   3 Oxophenylheptanoyl CoA + H+ + Nicotinamide adenine dinucleotide phosphate - reduced ⇌ 3 Hydroxyphenylheptanoyl CoA + Nicotinamide adenine dinucleotide phosphate  (cytosol)
   Genes: k141_47_35

72. 3 hydroxyacyl Coa dehydratase   3R  3 hydroxyphenylheptanoyl CoA
   3 Hydroxyphenylheptanoyl CoA ⇌ H2O + Phenyl hepta 2 enoyl CoA  (cytosol)
   Genes: k141_51_319

73. R hydroxy phenyl acyl CoA thioesterase  Phenyl C70
   3 Hydroxyphenylheptanoyl CoA + H2O → 3 Hydroxy 7 phenylheptanoic acid + Coenzyme A + H+  (cytosol)

74. R 3 Hydroxyacid Acyl CoA Synthetase  Phenyl C70
   3 Hydroxy 7 phenylheptanoic acid + ATP + Coenzyme A → 3 Hydroxyphenylheptanoyl CoA + AMP + Diphosphate  (cytosol)
   Genes: k141_36_93

75. R  Hydroxyacyl CoANADP oxidoreductase
   3 Oxophenyloctanoyl CoA + H+ + Nicotinamide adenine dinucleotide phosphate - reduced ⇌ 3 Hydroxyphenyloctanoyl CoA + Nicotinamide adenine dinucleotide phosphate  (cytosol)
   Genes: k141_47_35

76. 3 hydroxyacyl Coa dehydratase   3R  3 hydroxyphenyloctanoyl CoA
   3 Hydroxyphenyloctanoyl CoA ⇌ H2O + Phenyl octa 2 enoyl CoA  (cytosol)
   Genes: k141_51_319

77. R hydroxy phenyl acyl CoA thioesterase  Phenyl C80
   3 Hydroxyphenyloctanoyl CoA + H2O → 3 Hydroxy 8 phenyloctanoic acid + Coenzyme A + H+  (cytosol)

78. R 3 Hydroxyacid Acyl CoA Synthetase  Phenyl C80
   3 Hydroxy 8 phenyloctanoic acid + ATP + Coenzyme A → 3 Hydroxyphenyloctanoyl CoA + AMP + Diphosphate  (cytosol)
   Genes: k141_36_93

79. R  Hydroxyacyl CoANADP oxidoreductase
   3 Oxophenylnonanoyl CoA + H+ + Nicotinamide adenine dinucleotide phosphate - reduced ⇌ 3 Hydroxyphenylnonanoyl CoA + Nicotinamide adenine dinucleotide phosphate  (cytosol)
   Genes: k141_47_35

80. 3 hydroxyacyl Coa dehydratase   3R  3 hydroxyphenylnonanoyl CoA
   3 Hydroxyphenylnonanoyl CoA ⇌ H2O + Phenyl nona 2 enoyl CoA  (cytosol)
   Genes: k141_51_319

81. R hydroxy phenyl acyl CoA thioesterase  Phenyl C90
   3 Hydroxyphenylnonanoyl CoA + H2O → 3 Hydroxy 9 phenylnonanoic acid + Coenzyme A + H+  (cytosol)

82. R 3 Hydroxyacid Acyl CoA Synthetase  Phenyl C90
   3 Hydroxy 9 phenylnonanoic acid + ATP + Coenzyme A → 3 Hydroxyphenylnonanoyl CoA + AMP + Diphosphate  (cytosol)
   Genes: k141_36_93

83. R  Hydroxyacyl CoANADP oxidoreductase
   3 Oxo 6 acetylthiohexanoyl CoA + H+ + Nicotinamide adenine dinucleotide phosphate - reduced ⇌ 3 Hydroxy 6 acetylthiohexanoyl CoA + Nicotinamide adenine dinucleotide phosphate  (cytosol)
   Genes: k141_47_35

84. 3 hydroxyacyl Coa dehydratase   3R  3 hydroxy 6 acetylthiohexanoyl CoA
   3 Hydroxy 6 acetylthiohexanoyl CoA ⇌ 6 acetylthiohex 2 enoyl CoA + H2O  (cytosol)
   Genes: k141_51_319

85. R hydroxy acetylthio acyl CoA thioesterase  Acetylthio C60
   3 Hydroxy 6 acetylthiohexanoyl CoA + H2O → 3 Hydroxy 6acetylthiohexanoic acid + Coenzyme A + H+  (cytosol)

86. R 3 Hydroxyacid Acyl CoA Synthetase  Acetylthio C60
   3 Hydroxy 6acetylthiohexanoic acid + ATP + Coenzyme A → 3 Hydroxy 6 acetylthiohexanoyl CoA + AMP + Diphosphate  (cytosol)
   Genes: k141_36_93

87. R 3 Hydroxyacid Acyl CoA Synthetase  C160
   3 Hydroxyhexadecanoic acid + ATP + Coenzyme A → 3 Hydroxyhexadecanoyl CoA + AMP + Diphosphate  (cytosol)
   Genes: k141_36_93

88. 3 hydroxyacyl Coa dehydratase   3R  3 hydroxyhexadecanoyl CoA
   3 Hydroxyhexadecanoyl CoA ⇌ H2O + Trans-Hexadec-2-enoyl-CoA  (cytosol)
   Genes: k141_51_319

89. R hydroxy acyl CoA thioesterase  C160
   3 Hydroxyhexadecanoyl CoA + H2O → 3 Hydroxyhexadecanoic acid + Coenzyme A + H+  (cytosol)

90. R 3 Hydroxyacid Acyl CoA Synthetase  C50
   3 Hydroxypentanoic acid + ATP + Coenzyme A → 3 Hydroxpypentoyl CoA + AMP + Diphosphate  (cytosol)
   Genes: k141_36_93

91. 3 hydroxyacyl Coa dehydratase   3R  3 hydroxypentanoyl CoA
   3 Hydroxpypentoyl CoA ⇌ H2O + Pent-2-enoyl-CoA  (cytosol)
   Genes: k141_51_319

92. R hydroxy acyl CoA thioesterase  C50
   3 Hydroxpypentoyl CoA + H2O → 3 Hydroxypentanoic acid + Coenzyme A + H+  (cytosol)

93. R 3 Hydroxyacid Acyl CoA Synthetase  Acetylthio C40
   3 Hydroxy 4 acetylthiobutanoic acid + ATP + Coenzyme A → 3 Hydroxy 4 acetylthiobutanyl CoA + AMP + Diphosphate  (cytosol)
   Genes: k141_36_93

94. 3 hydroxyacyl Coa dehydratase   3R  3 hydroxy 4 acetylthiobutanoyl CoA
   3 Hydroxy 4 acetylthiobutanyl CoA ⇌ 4 acetylthiobut 2 enoyl CoA + H2O  (cytosol)
   Genes: k141_51_319

95. R hydroxy acetylthio acyl CoA thioesterase  Acetylthio C40
   3 Hydroxy 4 acetylthiobutanyl CoA + H2O → 3 Hydroxy 4 acetylthiobutanoic acid + Coenzyme A + H+  (cytosol)